Path2Models BMID000000142806: Fatty acid biosynthesis
Organism: Sinorhizobium meliloti 2011
43 reactions and 23 genes.
The model assigns no subsystems; reactions are grouped by the KEGG pathway of their KEGG reaction, so a group may be only a fragment of its pathway. Arrows are two-way because the pipeline did not curate directions.

reaction | equation | compartment | EC | gene rule | PMID
MNXR1839_i: R07765 | H(+) + NADH(2-) + (2E)-Octadecenoyl-[acp] ⇌ Octadecanoyl-[acyl-carrier protein] + NAD(+) | intracellular | 1.3.1.93 | SM2011_c00005 or SM2011_c00326 | -
MNXR1835_i: Hexadecanoyl-[acyl-carrier protein]:malonyl-CoA C-acyltransferase(decarboxylating, oxoacyl- and enoyl-reducing) | H(+) + NADH(2-) + trans-Hexadec-2-enoyl-[acp] ⇌ NAD(+) + palmitoyl-[acyl-carrier protein] | intracellular | 1.3.1.9, 2.3.1.86 | SM2011_c00005 or SM2011_c00326 | -
MNXR36453_i: R07762 | CO(2) + 3-Oxostearoyl-[acp] + holo-[acyl-carrier protein] ⇌ carboxyacetyl-[acyl-carrier protein] + palmitoyl-[acyl-carrier protein] | intracellular | 2.3.1.179, 2.3.1.199, 2.3.1.41 | SM2011_c00574 or SM2011_c04273 or SM2011_c04275 or SM2011_c00327 | -
MNXR1836_i: Hexadecanoyl-[acyl-carrier protein:malonyl-CoA C-acyltransferase(decarboxylating, oxoacyl- and enoyl-reducing and thioester-hydrolysing) | H(+) + trans-Hexadec-2-enoyl-[acp] + NADPH ⇌ NADP(+) + palmitoyl-[acyl-carrier protein] | intracellular | 1.3.1.10, 2.3.1.85 | SM2011_c00005 or SM2011_c00326 | -
MNXR192_i: R07763 | H(+) + 3-Oxostearoyl-[acp] + NADPH ⇌ 3-Hydroxyoctadecanoyl-[acp] + NADP(+) | intracellular | 1.1.1.100 | SM2011_a0854 or SM2011_a0959 or SM2011_b20493 or SM2011_b21383 or SM2011_c00572 or SM2011_c01157 or SM2011_c02522 | -
MNXR148_i: R07764 | H2O + (2E)-Octadecenoyl-[acp] ⇌ 3-Hydroxyoctadecanoyl-[acp] | intracellular | 4.2.1.134 | SM2011_c02092 or SM2011_c04277 | -
MNXR190_i: (3R)-3-Hydroxypalmitoyl-[acyl-carrier-protein]:NADP+ oxidoreductase | H(+) + 3-oxopalmitoyl-[acyl-carrier protein] + NADPH ⇌ (3R)-3-Hydroxypalmitoyl-[acyl-carrier protein] + NADP(+) | intracellular | 1.1.1.100, 2.3.1.85, 2.3.1.86 | SM2011_a0854 or SM2011_a0959 or SM2011_b20493 or SM2011_b21383 or SM2011_c00572 or SM2011_c01157 or SM2011_c02522 | -
MNXR146_i: (3R)-3-Hydroxypalmitoyl-[acyl-carrier-protein] hydro-lyase | H2O + trans-Hexadec-2-enoyl-[acp] ⇌ (3R)-3-Hydroxypalmitoyl-[acyl-carrier protein] | intracellular | 2.3.1.85, 2.3.1.86, 4.2.1.59, 4.2.1.61 | SM2011_c00328 or SM2011_c02092 or SM2011_c04277 | -
MNXR188_i: (3R)-3-Hydroxytetradecanoyl-[acyl-carrier-protein]:NADP+ oxidoreductase | H(+) + 3-Oxotetradecanoyl-[acp] + NADPH ⇌ (3R)-3-Hydroxytetradecanoyl-[acyl-carrier protein] + NADP(+) | intracellular | 1.1.1.100, 2.3.1.85, 2.3.1.86 | SM2011_a0854 or SM2011_a0959 or SM2011_b20493 or SM2011_b21383 or SM2011_c00572 or SM2011_c01157 or SM2011_c02522 | -
MNXR144_i: (3R)-3-Hydroxypalmitoyl-[acyl-carrier-protein] hydro-lyase | H2O + trans-Tetradec-2-enoyl-[acp] ⇌ (3R)-3-Hydroxytetradecanoyl-[acyl-carrier protein] | intracellular | 2.3.1.85, 2.3.1.86, 4.2.1.59, 4.2.1.61 | SM2011_c00328 or SM2011_c02092 or SM2011_c04277 | -
MNXR186_i: (3R)-3-Hydroxydodecanoyl-[acyl-carrier-protein]:NADP+ oxidoreductase | H(+) + 3-Oxododecanoyl-[acp] + NADPH ⇌ (R)-3-Hydroxydodecanoyl-[acp] + NADP(+) | intracellular | 1.1.1.100, 2.3.1.85, 2.3.1.86 | SM2011_a0854 or SM2011_a0959 or SM2011_b20493 or SM2011_b21383 or SM2011_c00572 or SM2011_c01157 or SM2011_c02522 | -
MNXR142_i: (3R)-3-Hydroxybutanoyl-[acyl-carrier-protein] hydro-lyase | H2O + trans-Dodec-2-enoyl-[acp] ⇌ (R)-3-Hydroxydodecanoyl-[acp] | intracellular | 2.3.1.85, 2.3.1.86, 4.2.1.58, 4.2.1.59, 4.2.1.60, 4.2.1.61 | SM2011_c00328 or SM2011_c02092 or SM2011_c04277 | -
MNXR185_i: (3R)-3-Hydroxydecanoyl-[acyl-carrier-protein]:NADP+ oxidoreductase | H(+) + 3-Oxodecanoyl-[acp] + NADPH ⇌ (3R)-3-Hydroxydecanoyl-[acyl-carrier protein] + NADP(+) | intracellular | 1.1.1.100, 2.3.1.85, 2.3.1.86 | SM2011_a0854 or SM2011_a0959 or SM2011_b20493 or SM2011_b21383 or SM2011_c00572 or SM2011_c01157 or SM2011_c02522 | -
MNXR141_i: (3R)-3-Hydroxybutanoyl-[acyl-carrier-protein] hydro-lyase | H2O + trans-Dec-2-enoyl-[acp] ⇌ (3R)-3-Hydroxydecanoyl-[acyl-carrier protein] | intracellular | 2.3.1.85, 2.3.1.86, 4.2.1.58, 4.2.1.59, 4.2.1.60, 4.2.1.61 | SM2011_c00328 or SM2011_c02092 or SM2011_c04277 | -
MNXR196_i: (3R)-3-Hydroxyoctanoyl-[acyl-carrier-protein]:NADP+ oxidoreductase | H(+) + 3-Oxooctanoyl-[acp] + NADPH ⇌ (3R)-3-Hydroxyoctanoyl-[acyl-carrier protein] + NADP(+) | intracellular | 1.1.1.100, 2.3.1.85, 2.3.1.86 | SM2011_a0854 or SM2011_a0959 or SM2011_b20493 or SM2011_b21383 or SM2011_c00572 or SM2011_c01157 or SM2011_c02522 | -
MNXR152_i: (3R)-3-Hydroxybutanoyl-[acyl-carrier-protein] hydro-lyase | H2O + trans-Oct-2-enoyl-[acp] ⇌ (3R)-3-Hydroxyoctanoyl-[acyl-carrier protein] | intracellular | 2.3.1.85, 2.3.1.86, 4.2.1.58, 4.2.1.59, 4.2.1.61 | SM2011_c00328 or SM2011_c02092 or SM2011_c04277 | -
MNXR195_i: (3R)-3-Hydroxyhexanoyl-[acyl-carrier-protein]:NADP+ oxidoreductase | H(+) + 3-Oxohexanoyl-[acp] + NADPH ⇌ (R)-3-Hydroxyhexanoyl-[acp] + NADP(+) | intracellular | 1.1.1.100, 2.3.1.85, 2.3.1.86 | SM2011_a0854 or SM2011_a0959 or SM2011_b20493 or SM2011_b21383 or SM2011_c00572 or SM2011_c01157 or SM2011_c02522 | -
MNXR151_i: (3R)-3-Hydroxybutanoyl-[acyl-carrier-protein] hydro-lyase | H2O + trans-Hex-2-enoyl-[acp] ⇌ (R)-3-Hydroxyhexanoyl-[acp] | intracellular | 2.3.1.85, 2.3.1.86, 4.2.1.58, 4.2.1.59 | SM2011_c00328 or SM2011_c02092 or SM2011_c04277 | -
MNXR15709_i: (3R)-3-Hydroxybutanoyl-[acyl-carrier protein]:NADP+ oxidoreductase | H(+) + acetoacetyl-[acyl-carrier protein] + NADPH ⇌ NADP(+) + (3R)-3-Hydroxybutanoyl-[acyl-carrier protein] | intracellular | 1.1.1.100, 2.3.1.85, 2.3.1.86 | SM2011_a0854 or SM2011_a0959 or SM2011_b20493 or SM2011_b21383 or SM2011_c00572 or SM2011_c01157 or SM2011_c02522 | -
MNXR7646_i: (3R)-3-Hydroxybutanoyl-[acyl-carrier-protein] hydro-lyase | H2O + But-2-enoyl-[acyl-carrier protein] ⇌ (3R)-3-Hydroxybutanoyl-[acyl-carrier protein] | intracellular | 4.2.1.58, 4.2.1.59 | SM2011_c00328 or SM2011_c02092 or SM2011_c04277 | -
MNXR1832_i: Tetradecanoyl-[acyl-carrier protein]:malonyl-CoA C-acyltransferase(decarboxylating, oxoacyl- and enoyl-reducing and thioester-hydrolysing) | H(+) + trans-Tetradec-2-enoyl-[acp] + NADPH ⇌ NADP(+) + myristoyl-[acyl-carrier protein] | intracellular | 1.3.1.10, 2.3.1.85 | SM2011_c00005 or SM2011_c00326 | -
MNXR36129_i: Tetradecanoyl-[acyl-carrier protein]:malonyl-[acyl-carrier-protein] C-acyltransferase (decarboxylating) | CO(2) + 3-oxopalmitoyl-[acyl-carrier protein] + holo-[acyl-carrier protein] ⇌ carboxyacetyl-[acyl-carrier protein] + myristoyl-[acyl-carrier protein] | intracellular | 2.3.1.179, 2.3.1.180, 2.3.1.41, 2.3.1.85, 2.3.1.86 | SM2011_c00574 or SM2011_c04273 or SM2011_c04275 or SM2011_c00327 | -
MNXR36022_i: Acyl-[acyl-carrier-protein]:malonyl-[acyl-carrier-protein] C-acyltransferase (decarboxylating) | acetyl-[acyl-carrier protein] + carboxyacetyl-[acyl-carrier protein] ⇌ acetoacetyl-[acyl-carrier protein] + CO(2) + holo-[acyl-carrier protein] | intracellular | 2.3.1.179, 2.3.1.180, 2.3.1.41, 2.3.1.85, 2.3.1.86 | SM2011_c01785 or SM2011_c00327 or SM2011_c00574 or SM2011_c04273 or SM2011_c04275 | -
MNXR35617_i: acetyl-CoA:[acyl-carrier-protein] S-acetyltransferase | CoA + acetyl-[acyl-carrier protein] ⇌ acetyl-CoA(4-) + holo-[acyl-carrier protein] | intracellular | 2.3.1.179, 2.3.1.180, 2.3.1.38, 2.3.1.41, 2.3.1.85, 2.3.1.86 | SM2011_c01785 | -
MNXR54913_i: dodecanoyl-[acyl-carrier-protein]:malonyl-[acyl-carrier-protein] C-acyltransferase (decarboxylating) | CO(2) + 3-Oxotetradecanoyl-[acp] + holo-[acyl-carrier protein] ⇌ carboxyacetyl-[acyl-carrier protein] + a dodecanoyl-[acp] | intracellular | 2.3.1.179, 2.3.1.180, 2.3.1.41, 2.3.1.85, 2.3.1.86 | SM2011_c00574 or SM2011_c04273 or SM2011_c04275 or SM2011_c00327 | -
MNXR55308_i: Dodecanoyl-[acyl-carrier protein]:malonyl-CoA C-acyltransferase(decarboxylating, oxoacyl- and enoyl-reducing) | H(+) + NADH(2-) + trans-Dodec-2-enoyl-[acp] ⇌ a dodecanoyl-[acp] + NAD(+) | intracellular | 1.3.1.9, 2.3.1.86 | SM2011_c00005 or SM2011_c00326 | -
MNXR55309_i: Dodecanoyl-[acyl-carrier protein]: malonyl-CoA C-acyltransferase(decarboxylating, oxoacyl- and enoyl-reducing and thioester-hydrolysing) | H(+) + trans-Dodec-2-enoyl-[acp] + NADPH ⇌ NADP(+) + a dodecanoyl-[acp] | intracellular | 1.3.1.10, 2.3.1.85 | SM2011_c00005 or SM2011_c00326 | -
MNXR1826_i: Decanoyl-[acyl-carrier protein]:malonyl-CoA C-acyltransferase(decarboxylating, oxoacyl- and enoyl-reducing and thioester-hydrolysing) | H(+) + trans-Dec-2-enoyl-[acp] + NADPH ⇌ decanoyl-[acyl-carrier protein] + NADP(+) | intracellular | 1.3.1.10, 2.3.1.85 | SM2011_c00005 or SM2011_c00326 | -
MNXR36128_i: Decanoyl-[acyl-carrier protein]:malonyl-[acyl-carrier-protein] C-acyltransferase (decarboxylating) | CO(2) + 3-Oxododecanoyl-[acp] + holo-[acyl-carrier protein] ⇌ decanoyl-[acyl-carrier protein] + carboxyacetyl-[acyl-carrier protein] | intracellular | 2.3.1.179, 2.3.1.180, 2.3.1.41, 2.3.1.85, 2.3.1.86 | SM2011_c00574 or SM2011_c04273 or SM2011_c04275 or SM2011_c00327 | -
MNXR1825_i: Decanoyl-[acyl-carrier protein]:malonyl-CoA C-acyltransferase(decarboxylating, oxoacyl- and enoyl-reducing) | H(+) + NADH(2-) + trans-Dec-2-enoyl-[acp] ⇌ decanoyl-[acyl-carrier protein] + NAD(+) | intracellular | 1.3.1.9, 2.3.1.86 | SM2011_c00005 or SM2011_c00326 | -
MNXR1831_i: Tetradecanoyl-[acyl-carrier protein]:malonyl-CoA C-acyltransferase(decarboxylating, oxoacyl- and enoyl-reducing) | H(+) + NADH(2-) + trans-Tetradec-2-enoyl-[acp] ⇌ myristoyl-[acyl-carrier protein] + NAD(+) | intracellular | 1.3.1.9, 2.3.1.86 | SM2011_c00005 or SM2011_c00326 | -
MNXR1847_i: Octanoyl-[acyl-carrier protein]:malonyl-CoA C-acyltransferase(decarboxylating, oxoacyl- and enoyl-reducing) | H(+) + NADH(2-) + trans-Oct-2-enoyl-[acp] ⇌ NAD(+) + octanoyl-[acyl-carrier protein] | intracellular | 1.3.1.9, 2.3.1.86 | SM2011_c00005 or SM2011_c00326 | -
MNXR1845_i: Hexanoyl-[acyl-carrier protein]:malonyl-CoA C-acyltransferase(decarboxylating, oxoacyl- and enoyl-reducing) | H(+) + NADH(2-) + trans-Hex-2-enoyl-[acp] ⇌ Hexanoyl-[acp] + NAD(+) | intracellular | 1.3.1.9, 2.3.1.86 | SM2011_c00005 or SM2011_c00326 | -
MNXR36126_i: hexanoyl-[acyl-carrier protein]:malonyl-[acyl-carrier-protein] C-acyltransferase (decarboxylating) | CO(2) + 3-Oxooctanoyl-[acp] + holo-[acyl-carrier protein] ⇌ carboxyacetyl-[acyl-carrier protein] + Hexanoyl-[acp] | intracellular | 2.3.1.179, 2.3.1.180, 2.3.1.41, 2.3.1.85, 2.3.1.86 | SM2011_c00574 or SM2011_c04273 or SM2011_c04275 or SM2011_c00327 | -
MNXR1846_i: Hexanoyl-[acyl-carrier protein]:oxoacyl- and enoyl-reducing and thioester-hydrolysing) | H(+) + trans-Hex-2-enoyl-[acp] + NADPH ⇌ Hexanoyl-[acp] + NADP(+) | intracellular | 1.3.1.10, 2.3.1.85 | SM2011_c00005 or SM2011_c00326 | -
MNXR1848_i: Octanoyl-[acyl-carrier protein]:malonyl-CoA C-acyltransferase(decarboxylating, oxoacyl- and enoyl-reducing and thioester-hydrolysing) | H(+) + trans-Oct-2-enoyl-[acp] + NADPH ⇌ NADP(+) + octanoyl-[acyl-carrier protein] | intracellular | 1.3.1.10, 2.3.1.85 | SM2011_c00005 or SM2011_c00326 | -
MNXR1844_i: Butyryl-[acyl-carrier protein]:malonyl-CoA C-acyltransferase(decarboxylating, oxoacyl- and enoyl-reducing and thioester-hydrolysing) | H(+) + But-2-enoyl-[acyl-carrier protein] + NADPH ⇌ Butyryl-[acp] + NADP(+) | intracellular | 1.3.1.10 | SM2011_c00005 or SM2011_c00326 | -
MNXR36125_i: butyryl-[acyl-carrier protein]:malonyl-[acyl-carrier-protein] C-acyltransferase (decarboxylating) | CO(2) + 3-Oxohexanoyl-[acp] + holo-[acyl-carrier protein] ⇌ carboxyacetyl-[acyl-carrier protein] + Butyryl-[acp] | intracellular | 2.3.1.179, 2.3.1.180, 2.3.1.41, 2.3.1.85, 2.3.1.86 | SM2011_c00574 or SM2011_c04273 or SM2011_c04275 or SM2011_c00327 | -
MNXR1843_i: Butyryl-[acyl-carrier protein]:malonyl-CoA C-acyltransferase(decarboxylating, oxoacyl- and enoyl-reducing) | H(+) + NADH(2-) + But-2-enoyl-[acyl-carrier protein] ⇌ Butyryl-[acp] + NAD(+) | intracellular | 1.3.1.9, 2.3.1.86 | SM2011_c00005 or SM2011_c00326 | -
MNXR36127_i: Octanoyl-[acyl-carrier protein]:malonyl-[acyl-carrier-protein] C-acyltransferase (decarboxylating) | CO(2) + 3-Oxodecanoyl-[acp] + holo-[acyl-carrier protein] ⇌ carboxyacetyl-[acyl-carrier protein] + octanoyl-[acyl-carrier protein] | intracellular | 2.3.1.179, 2.3.1.180, 2.3.1.41, 2.3.1.85, 2.3.1.86 | SM2011_c00574 or SM2011_c04273 or SM2011_c04275 or SM2011_c00327 | -
MNXR35619_i: Malonyl-CoA:[acyl-carrier-protein] S-malonyltransferase | CoA + carboxyacetyl-[acyl-carrier protein] ⇌ malonyl-CoA(5-) + holo-[acyl-carrier protein] | intracellular | 2.3.1.0, 2.3.1.39, 2.3.1.85, 2.3.1.86 | SM2011_c00571 | -
MNXR358_i: Acetyl-CoA:carbon-dioxide ligase (ADP-forming) | H(+) + malonyl-CoA(5-) + ADP + phosphate ⇌ acetyl-CoA(4-) + ATP + bicarbonate | intracellular | 6.4.1.2 | SM2011_c00690 or SM2011_c01344 or SM2011_c01345 or SM2011_c02764 | -
MNXR2003_i: Palmitate:CoA ligase (AMP-forming) | diphosphate(3-) + AMP + palmitoyl-CoA ⇌ palmitate + CoA + ATP | intracellular | 6.2.1.12, 6.2.1.3 | SM2011_c02162 | -